Thiamine metabolism in an organism or community that the file does not name
Subsystem of Model Exported from COBRA Toolbox (yms-xjtu/gsmmv1), a genome-scale metabolic model of an organism or community that the file does not name. It holds 8 reactions and 6 genes.

1. ATP:4-amino-5-hydroxymethyl-2-methylpyrimidine 5-phosphotransferase (rxn02484_c0), EC 2.7.1.49
   ATP + Toxopyrimidine → ADP + H+ + 4-Amino-5-phosphomethyl-2-methylpyrimidine  (cytosol)
   Genes: TX73_RS20570

2. thiC (gene name) (rxn20643_c0), EC 4.1.99.17
   S-Adenosyl-L-methionine + AIR ⇌ H+ + Formate + L-Methionine + CO + 4-Amino-5-phosphomethyl-2-methylpyrimidine + 5'-Deoxyadenosine  (cytosol)
   Genes: TX73_RS18540

3. ATP:4-amino-2-methyl-5-phosphomethylpyrimidine phosphotransferase (rxn03108_c0), EC 2.7.4.7
   ATP + 4-Amino-5-phosphomethyl-2-methylpyrimidine → ADP + 4-Amino-2-methyl-5-diphosphomethylpyrimidine  (cytosol)
   Genes: TX73_RS20570

4. 2-methyl-4-amino-5-hydroxymethylpyrimidine-diphosphate:4-methyl-5-(2-phosphoethyl)-thiazole 2-methyl-4-aminopyridine-5-methenyltransferase (rxn02305_c0), EC 2.5.1.3
   4-Methyl-5--2-phosphoethyl-thiazole + 4-Amino-2-methyl-5-diphosphomethylpyrimidine → PPi + Thiamine phosphate  (cytosol)
   Genes: TX73_RS18535 or TX73_RS04840

5. ATP:thiamin-phosphate phosphotransferase (rxn00438_c0), EC 2.7.4.16
   ATP + H+ + Thiamine phosphate → ADP + TPP  (cytosol)
   Genes: TX73_RS14145

6. glycine oxidase (rxn23045_c0), EC 1.4.3.19
   O2 + Glycine → H2O2 + Iminoglycine  (cytosol)
   Genes: TX73_RS18520

7. ATP:thiamine diphosphotransferase (rxn00440_c0), EC 2.7.6.2
   ATP + Thiamin → AMP + TPP + H+  (cytosol) Closed in the default model.

8. thiazole phosphate synthesis (rxn09310_c0)
   ATP + L-Tyrosine + L-Cysteine + 1-deoxy-D-xylulose5-phosphate → H2O + CO2 + PPi + AMP + 2 H+ + L-Alanine + 4-Methyl-5--2-phosphoethyl-thiazole + 4-Hydroxy-benzylalcohol  (cytosol)

Genes: TX73_RS14145, TX73_RS18535, TX73_RS04840, TX73_RS20570, TX73_RS18540, TX73_RS18520